Organism: Mus musculus
Category: Metabolite Pathway / Metabolic
Propagated by homology from SMP0031786

## Reactions
1. NADH + Dihydroxyacetone phosphate + Hydrogen Ion => NAD + Glycerol 3-phosphate; catalyst: Glycerol-3-phosphate dehydrogenase [NAD(+)], cytoplasmic (Gpd1)
2. Decanoyl-CoA + Glycerol 3-phosphate => Coenzyme A + LPA(10:0/0:0); catalyst: Glycerol-3-phosphate acyltransferase 1, mitochondrial (Gpam)
3. Transport: LPA(10:0/0:0) [Mitochondrial Outer Membrane] => LPA(10:0/0:0) [Endoplasmic Reticulum Membrane]
4. Palmityl-CoA + LPA(10:0/0:0) => Coenzyme A + PA(10:0/16:0); catalyst: 1-acyl-sn-glycerol-3-phosphate acyltransferase beta (Agpat2)
5. Water + PA(10:0/16:0) => DG(10:0/16:0/0:0) + Phosphate; catalyst: Phosphatidate phosphatase LPIN1 (Lpin1)
6. DG(10:0/16:0/0:0) + Anteisotridecanoyl-CoA => Coenzyme A + TG(10:0/16:0/a-13:0); catalyst: Diacylglycerol O-acyltransferase 1 (Dgat1)

## Linked pathways
Glycolysis via Dihydroxyacetone phosphate

## Proteins
Diacylglycerol O-acyltransferase 1 (Dgat1, Q9Z2A7); Glycerol-3-phosphate acyltransferase 1, mitochondrial (Gpam, Q61586); Phosphatidate phosphatase LPIN1 (Lpin1, Q91ZP3); 1-acyl-sn-glycerol-3-phosphate acyltransferase beta (Agpat2, Q8K3K7); Glycerol-3-phosphate dehydrogenase [NAD(+)], cytoplasmic (Gpd1, P13707)

## Metabolites
Anteisotridecanoyl-CoA; Coenzyme A; DG(10:0/16:0/0:0); Decanoyl-CoA; Dihydroxyacetone phosphate; Glycerol 3-phosphate; Hydrogen Ion; LPA(10:0/0:0); NAD; NADH; PA(10:0/16:0); Palmityl-CoA; Phosphate; TG(10:0/16:0/a-13:0); Water

## Description
A triglyceride (TG, triacylglycerol, TAG, or triacylglyceride) is an ester derived from glycerol and three fatty acids. Triglycerides are the main constituents of body fat in humans and other animals, as well as vegetable fat. They are also present in the blood to enable the bidirectional transference of adipose fat and blood glucose from the liver, and are a major component of human skin oils (Wikipedia). De novo biosynthesis of triglycerides is also known as the phosphatidic acid pathway, and it is mainly associated with the liver and adipose tissue. All membrane-localized enzymes are coloured dark green in the image. First, dihydroxyacetone phosphate (or glycerone phosphate) from glycolysis is used by the cytosolic enzyme glycerol-3-phosphate dehydrogenase [NAD(+)] to synthesize sn-glycerol 3-phosphate. Second, the mitochondrial outer membrane enzyme glycerol-3-phosphate acyltransferase esterifies an acyl-group to the sn-1 position of sn-glycerol 3-phosphate to form 1-acyl-sn-glycerol 3-phosphate (lysophosphatidic acid or LPA). The next three steps are localized to the endoplasmic reticulum membrane. The enzyme 1-acyl-sn-glycerol-3-phosphate acyltransferase converts LPA into phosphatidic acid (1,2-diacyl-sn-glycerol 3-phosphate) by esterifying an acyl-group to the sn-2 position of the glycerol backbone. Next, magnesium-dependent phosphatidate phosphatase catalyzes the conversion of phosphatidic acid into diacylglycerol. Last, the enzyme diacylglycerol O-acyltransferase synthesizes triacylglycerol from diacylglycerol and a fatty acyl-CoA.

## References
PMID 8944226, PMID 3027100, PMID 3755721, PMID 3015943, PMID 11792863, PMID 11138012, PMID 16141072

Pathway: De Novo Triacylglycerol Biosynthesis TG(10:0/16:0/a-13:0) (SMP0101325, PW102365)